Toluene degradation in Lactiplantibacillus plantarum ZJ316
Subsystem of 1284663.3 (emmamglass/PATHGENN), a genome-scale metabolic model of Lactiplantibacillus plantarum ZJ316. It holds 4 reactions and 3 genes.
The model file names no subsystems; reactions are grouped by the subsystem or pathway that their identifiers have in BiGG, VMH, KEGG or MetaCyc, so a group may be only a fragment of its pathway.
Identifiers like lpl:lp_3054 are KEGG genes, often of other species, which seem to stand in for this genome's matching genes.

1. Aromatic Alcohol:Nad+ Oxidoreductase (rxn01293_c), EC 1.1.1.90
   Phenylcarbinol + NAD <-> Benzaldehyde + NADH + H+  (cytosol)
   Genes: lpl:lp_3054

2. Dienelactone Hydrolase (rxn16084_c), EC 3.1.1.45
   2-Chloro-5-methyl-cis-dienelactone + H2O <-> 2-Chloro-5-methylmaleylacetate + H+  (cytosol)
   Genes: llu:AKJ09_01258 or dpg:DESPIGER_0862

3. Dienelactone Hydrolase (rxn16082_c), EC 3.1.1.45
   3-Chloro-2-methylmaleylacetate + H+ -> 3-Chloro-2-methyldienelactone + H2O  (cytosol)
   Genes: llu:AKJ09_01258 or dpg:DESPIGER_0862

4. 4-Hydroxybenzaldehyde:NADP+ oxidoreductase (rxn00958_c), EC 1.2.1.7
   H2O + NADP + p-Hydroxybenzaldehyde -> NADPH + 2 H+ + 4-Hydroxybenzoate  (cytosol)

Genes: lpl:lp_3054, llu:AKJ09_01258, dpg:DESPIGER_0862